A KEGG organism pathway
Organism: Rhizobium sp. K102 (Prokaryotes > Bacteria > Alphaproteobacteria > Rhizobium)
Projected from a reference pathway through KEGG orthologs, so not all of it need apply to this organism.
Only part of this genome's gene assignments is listed here.

## Reaction sequence 1
1) Phosphoenolpyruvate + CO2 => Oxaloacetate. Orthophosphate + Oxaloacetate <=> H2O + Phosphoenolpyruvate + CO2 (R00345, EC 4.1.1.31). Catalysed by phosphoenolpyruvate carboxylase: ppc (MHI61_12455).
2) Oxaloacetate <=> (S)-Malate. (S)-Malate + NAD+ <=> Oxaloacetate + NADH + H+ (R00342, EC 1.1.1.37). Catalysed by malate dehydrogenase: mdh (MHI61_25095).

## Further reactions
Pyruvate + Thiamin diphosphate => 2-(alpha-Hydroxyethyl)thiamine diphosphate. Pyruvate + Thiamin diphosphate <=> 2-(alpha-Hydroxyethyl)thiamine diphosphate + CO2 (R00014, EC 1.2.4.1). Catalysed by pyruvate dehydrogenase E1 component subunit alpha: pdhA (MHI61_13645).
2-(alpha-Hydroxyethyl)thiamine diphosphate + Enzyme N6-(lipoyl)lysine <=> [Dihydrolipoyllysine-residue acetyltransferase] S-acetyldihydrolipoyllysine + Thiamin diphosphate (R03270, EC 1.2.4.1). Catalysed by pyruvate dehydrogenase E1 component subunit alpha: pdhA.
Enzyme N6-(dihydrolipoyl)lysine <=> Enzyme N6-(lipoyl)lysine. Enzyme N6-(dihydrolipoyl)lysine + NAD+ <=> Enzyme N6-(lipoyl)lysine + NADH + H+ (R07618, EC 1.8.1.4). Catalysed by dihydrolipoyl dehydrogenase: lpdA (MHI61_13620), lpdA (MHI61_25145), lpdA (MHI61_30805).
Pyruvate <=> Phosphoenolpyruvate. ATP + Pyruvate + Orthophosphate <=> AMP + Phosphoenolpyruvate + Diphosphate (R00206, EC 2.7.9.1). Catalysed by pyruvate, orthophosphate dikinase: ppdK (MHI61_18595).
Phosphoenolpyruvate => Pyruvate. ATP + Pyruvate <=> ADP + Phosphoenolpyruvate (R00200, EC 2.7.1.40). Catalysed by pyruvate kinase: pyk (MHI61_26920).
Pyruvate => Oxaloacetate. ATP + Pyruvate + HCO3- <=> ADP + Orthophosphate + Oxaloacetate (R00344, EC 6.4.1.1). Catalysed by pyruvate carboxylase: pyc (MHI61_24520).
Acetyl-CoA => Malonyl-CoA. ATP + Acetyl-CoA + HCO3- <=> ADP + Orthophosphate + Malonyl-CoA (R00742, EC 6.4.1.2). Catalysed by acetyl-CoA carboxylase, biotin carboxylase subunit: accC (MHI61_14080), accC (MHI61_31380); acetyl-CoA carboxylase carboxyl transferase subunit beta: accD (MHI61_23700).
Acetyl-CoA => alpha-Isopropylmalate. alpha-Isopropylmalate + CoA <=> Acetyl-CoA + 3-Methyl-2-oxobutanoic acid + H2O (R01213, EC 2.3.3.13). Catalysed by 2-isopropylmalate synthase: leuA (MHI61_08085), cimA (MHI61_16280).
Phosphoenolpyruvate => Pyruvate. Nucleoside triphosphate + Pyruvate <=> NDP + Phosphoenolpyruvate (R02320, EC 2.7.1.40). Catalysed by pyruvate kinase: pyk.
(S)-Malate <=> Fumarate. (S)-Malate <=> Fumarate + H2O (R01082, EC 4.2.1.2). Catalysed by fumarate hydratase, class II: fumC (MHI61_11635).
(S)-Lactate => Pyruvate. (S)-Lactate + 2 Ferricytochrome c <=> Pyruvate + 2 Ferrocytochrome c + 2 H+ (R00196, EC 1.1.2.3). Catalysed by L-lactate dehydrogenase (cytochrome): MHI61_14195.
(R)-S-Lactoylglutathione => (R)-Lactate. (R)-S-Lactoylglutathione + H2O <=> Glutathione + (R)-Lactate (R01736, EC 3.1.2.6). Catalysed by hydroxyacylglutathione hydrolase: MHI61_08340.

This pathway is Pyruvate metabolism - Rhizobium sp. K102.
KEGG pathway rhik00620
Class: Metabolism > Carbohydrate metabolism

## Modules complete in this genome
CAM (Crassulacean acid metabolism), dark (M00168)
